Protein export - Francisella philomiragia O#319-036
KEGG pathway fpm03060
Organism: Francisella philomiragia O#319-036 (Prokaryotes > Bacteria > other Gammaproteobacteria > Francisella)
Genes are placed on KEGG's reference pathway by orthology. The organism may not use every step.
Class: Genetic Information Processing > Folding, sorting and degradation

[Genes]
  secY (LA56_1607): preprotein translocase, SecY subunit [K03076]
  secE (LA56_1142): preprotein translocase, SecE subunit [K03073]
  secG (LA56_1198): preprotein translocase, SecG subunit [K03075]
  secD (LA56_642): export membrane protein SecD [K03072]
  secF (LA56_641): export membrane protein SecF [K03074]
  yajC (LA56_643): preprotein translocase, YajC subunit [K03210]
  yidC (LA56_1412): membrane protein insertase [K03217]
  secA (LA56_164): preprotein translocase, SecA subunit [K03070; EC 7.4.2.8]
  secB (LA56_1052): protein-export chaperone SecB [K03071]
  secB (LA56_1464): protein-export chaperone SecB [K03071]
  ffh (LA56_405): signal recognition particle protein [K03106; EC 3.6.5.4]
  ftsY (LA56_1163): signal recognition particle-docking protein FtsY [K03110]
  lepB (LA56_981): signal peptidase I [K03100; EC 3.4.21.89]
  lspA (LA56_1779): signal peptidase II [K03101; EC 3.4.23.36]
